One subsystem of Escherichia_8 (cgj-tang/MAMBO_MCMC_run), a genome-scale metabolic model of Escherichia coli O157:H7 str. EC4024: 4 reactions and 7 genes.
The model file names no subsystems; reactions are grouped by the subsystem or pathway that their identifiers have in BiGG, VMH, KEGG or MetaCyc, so a group may be only a fragment of its pathway.

- H+ + L-Tyrosine -> CO2 + Tyramine in the cytosol_0. L tyrosine carboxy lyase tyramine forming (EC 4.1.1.25, 4.1.1.28), encoded by fig|444454.5.peg.3993.
- H+ + L-Dopa <-> CO2 + Dopamine in the cytosol_0. 3 4 Dihydroxy L phenylalanine carboxy lyase (EC 4.1.1.25, 4.1.1.28), encoded by fig|444454.5.peg.3993.
- O2 + Gentisate <-> H+ + Maleylpyruvate in the cytosol_0. Gentisate:oxygen 1,2-oxidoreductase (decyclizing) (EC 1.13.11.4), encoded by fig|444454.5.peg.1947.
- NAD + 3,4-Dihydroxyphenylethyleneglycol <-> NADH + H+ + 3,4-Dihydroxymandelaldehyde in the cytosol_0. 3,4-Dihydroxyphenylethyleneglycol:NAD+ oxidoreductase (EC 1.1.1.1), encoded by (fig|444454.5.peg.3563) or (fig|444454.5.peg.6208) or (fig|444454.5.peg.4334) or (fig|444454.5.peg.990) or (fig|444454.5.peg.4841).

Subsystem: Tyrosine metabolism